682148.3 (emmamglass/bacterialvaginosis_interactions): genome-scale metabolic model of Gardnerella vaginalis 5-1
File 682148.3.sbml in the GitHub repository emmamglass/bacterialvaginosis_interactions.

The model has 709 reactions, 752 metabolites and 378 genes. Metabolites by compartment: cytosol 684, extracellular 68.
The model file names no subsystems; reactions are grouped by the subsystem or pathway that their identifiers have in BiGG, VMH, KEGG or MetaCyc, so a group may be only a fragment of its pathway.

Subsystems (reactions, genes):
- Reactions with no subsystem: 91, 43
- Exchange and demand reactions: 69, 0
- Purine metabolism: 63, 55
- Transport: 61, 0
- Pyrimidine metabolism: 36, 36
- Fatty acid biosynthesis: 34, 6
- Cysteine and methionine metabolism: 20, 21
- Phenylalanine, tyrosine and tryptophan biosynthesis: 16, 14
- Glycolysis / Gluconeogenesis: 15, 20
- One carbon pool by folate: 14, 9
- Pentose phosphate pathway: 13, 18
- Alanine, aspartate and glutamate metabolism: 12, 16
- Glycine, serine and threonine metabolism: 12, 13
- Arginine and proline metabolism: 12, 10
- Nicotinate and nicotinamide metabolism: 11, 13
- Folate biosynthesis: 11, 7
- Starch and sucrose metabolism: 9, 14
- Pantothenate and CoA biosynthesis: 9, 6
- Glycerophospholipid metabolism: 8, 7
- Phenylalanine metabolism: 8, 11
- Porphyrin and chlorophyll metabolism: 8, 10
- Peptidoglycan biosynthesis: 8, 6
- Thiamine metabolism: 7, 5
- Terpenoid backbone biosynthesis: 7, 5
- Drug metabolism - other enzymes: 7, 7
- Amino sugar and nucleotide sugar metabolism: 6, 5
- Tyrosine metabolism: 5, 4
- Pyruvate metabolism: 4, 4
- Selenocompound metabolism: 4, 11
- Fructose and mannose metabolism: 4, 4
- Valine, leucine and isoleucine degradation: 4, 3
- Lysine biosynthesis: 4, 6
- Glycerolipid metabolism: 4, 6
- Riboflavin metabolism: 4, 4
- Propanoate metabolism: 4, 4
- Sphingolipid metabolism: 4, 1
- Aminobenzoate degradation: 4, 4
- Citrate cycle (TCA cycle): 3, 4
- Vitamin B6 metabolism: 3, 2
- Galactose metabolism: 3, 5
- Glutathione metabolism: 3, 2
- Carbon fixation in photosynthetic organisms: 3, 4
- Taurine and hypotaurine metabolism: 3, 2
- Methane metabolism: 3, 3
- D-Glutamine and D-glutamate metabolism: 3, 4
- Streptomycin biosynthesis: 3, 3
- Chloroalkane and chloroalkene degradation: 3, 3
- Valine, leucine and isoleucine biosynthesis: 3, 3
- Cyanoamino acid metabolism: 3, 2
- Ubiquinone and other terpenoid-quinone biosynthesis: 2, 3
- molybdenum cofactor biosynthesis: 2, 3
- Glyoxylate and dicarboxylate metabolism: 2, 3
- D-Alanine metabolism: 2, 4
- Butanoate metabolism: 2, 2
- Aminoacyl-tRNA biosynthesis: 2, 4
- Inositol phosphate metabolism: 2, 1
- Naphthalene degradation: 2, 1
- Fatty Acid Degradation: 2, 2
- Nitrogen metabolism: 2, 4
- Biotin metabolism: 2, 2
- pyoverdine I biosynthesis: 2, 0
- archaetidylserine and archaetidylethanolamine biosynthesis: 2, 0
- hypotaurine degradation: 2, 0
- glycogen degradation I: 2, 0
- Carotenoid biosynthesis: 2, 0
- Ascorbate and aldarate metabolism: 1, 4
- Limonene and pinene degradation: 1, 1
- Caprolactam degradation: 1, 1
- cyanate degradation: 1, 1
- superpathway of seleno-compound metabolism: 1, 2
- ribose phosphorylation: 1, 1
- Pentose and glucuronate interconversions: 1, 1
- Histidine metabolism: 1, 1
- Steroid hormone biosynthesis: 1, 1
- Styrene degradation: 1, 2
- Tryptophan metabolism: 1, 2
- Biosynthesis of ansamycins: 1, 2
- Fatty acid elongation: 1, 1
- N-Glycan biosynthesis: 1, 2
- Phenylpropanoid biosynthesis: 1, 2
- Butirosin and neomycin biosynthesis: 1, 1
- Sulfur metabolism: 1, 1
- Synthesis and degradation of ketone bodies: 1, 1
- enterobacterial common antigen biosynthesis: 1, 1
- glycerol degradation V: 1, 1
- Chlorocyclohexane and chlorobenzene degradation: 1, 1
- indole-3-acetate degradation: 1, 0
- superpathway of phospholipid biosynthesis I (bacteria): 1, 0
- assimilatory sulfate reduction II: 1, 0
- L-methionine biosynthesis IV (archaea): 1, 0
- poly(ribitol phosphate) wall teichoic acid biosynthesis I (B. subtilis): 1, 0
- superpathway of ergosterol biosynthesis I: 1, 0
- hydrogen production I: 1, 0
- iron reduction and absorption: 1, 0

Biomass reaction Biomass Reaction: 0.4 Protein biosynthesis + 0.15 RNA transcription + 0.05 DNA replication + 0.05 Lipid + 0.2 Cell Wall polymer + 0.2 Cofactor Pool + 20 H2O + 20 ATP => Biomass + 20 ADP + 20 Phosphate